Fatty acid metabolism - Acidipropionibacterium jensenii
KEGG pathway aji01212
Organism: Acidipropionibacterium jensenii (Prokaryotes > Bacteria > Actinomycetota > Acidipropionibacterium)
Projected from a reference pathway through KEGG orthologs, so not all of it need apply to this organism.
Only part of this genome's gene assignments is listed here.
Class: Pathway map

## Fatty acid biosynthesis, initiation (module M00082, partly present)
(1) Acetyl-CoA => Malonyl-CoA. ATP + Acetyl-CoA + HCO3- <=> ADP + Orthophosphate + Malonyl-CoA (R00742, EC 6.4.1.2). Catalysed by acetyl-CoA/propionyl-CoA/long-chain acyl-CoA carboxylase, biotin carboxylase, biotin carboxyl carrier protein: C0Z10_03700.
(2) Malonyl-CoA => Malonyl-[acyl-carrier protein]. Malonyl-CoA + Acyl-carrier protein <=> CoA + Malonyl-[acyl-carrier protein] (R01626, EC 2.3.1.39). Catalysed by [acyl-carrier-protein] S-malonyltransferase: C0Z10_07340.
(3) From the substrate of step 1: Acetyl-CoA => Acetyl-[acyl-carrier protein]. Reaction R01624.
(4) Acetyl-[acyl-carrier protein] + Malonyl-[acyl-carrier protein] => Acetoacetyl-[acp]. Acetyl-[acyl-carrier protein] + Malonyl-[acyl-carrier protein] <=> Acetoacetyl-[acp] + CO2 + Acyl-carrier protein (R04355, EC 2.3.1.179). Catalysed by 3-oxoacyl-[acyl-carrier-protein] synthase II: C0Z10_07355.
Alternative to steps 3-4: Acetyl-CoA + Malonyl-[acyl-carrier protein] => Acetoacetyl-[acp]. Acetyl-CoA + Malonyl-[acyl-carrier protein] <=> Acetoacetyl-[acp] + CoA + CO2 (R10707, EC 2.3.1.180). Catalysed by 3-oxoacyl-[acyl-carrier-protein] synthase III: C0Z10_07345.

## Further reactions
Butyryl-[acp] + Malonyl-[acyl-carrier protein] => 3-Oxohexanoyl-[acp]. Butyryl-[acp] + Malonyl-[acyl-carrier protein] <=> 3-Oxohexanoyl-[acp] + CO2 + Acyl-carrier protein (R04952, EC 2.3.1.179). Catalysed by 3-oxoacyl-[acyl-carrier-protein] synthase II: C0Z10_07355.
Hexanoyl-[acp] + Malonyl-[acyl-carrier protein] => 3-Oxooctanoyl-[acp]. Hexanoyl-[acp] + Malonyl-[acyl-carrier protein] <=> 3-Oxooctanoyl-[acp] + CO2 + Acyl-carrier protein (R04957, EC 2.3.1.179). Catalysed by 3-oxoacyl-[acyl-carrier-protein] synthase II: C0Z10_07355.
Octanoyl-[acp] + Malonyl-[acyl-carrier protein] => 3-Oxodecanoyl-[acp]. Octanoyl-[acp] + Malonyl-[acyl-carrier protein] <=> 3-Oxodecanoyl-[acp] + CO2 + Acyl-carrier protein (R04960, EC 2.3.1.179). Catalysed by 3-oxoacyl-[acyl-carrier-protein] synthase II: C0Z10_07355.
Decanoyl-[acp] + Malonyl-[acyl-carrier protein] => 3-Oxododecanoyl-[acp]. Decanoyl-[acp] + Malonyl-[acyl-carrier protein] <=> 3-Oxododecanoyl-[acp] + CO2 + Acyl-carrier protein (R04963, EC 2.3.1.179). Catalysed by 3-oxoacyl-[acyl-carrier-protein] synthase II: C0Z10_07355.
Dodecanoyl-[acyl-carrier protein] + Malonyl-[acyl-carrier protein] => 3-Oxotetradecanoyl-[acp]. Dodecanoyl-[acyl-carrier protein] + Malonyl-[acyl-carrier protein] <=> 3-Oxotetradecanoyl-[acp] + CO2 + Acyl-carrier protein (R04726, EC 2.3.1.179). Catalysed by 3-oxoacyl-[acyl-carrier-protein] synthase II: C0Z10_07355.
Tetradecanoyl-[acp] + Malonyl-[acyl-carrier protein] => 3-Oxohexadecanoyl-[acp]. Tetradecanoyl-[acp] + Malonyl-[acyl-carrier protein] <=> 3-Oxohexadecanoyl-[acp] + CO2 + Acyl-carrier protein (R04968, EC 2.3.1.179). Catalysed by 3-oxoacyl-[acyl-carrier-protein] synthase II: C0Z10_07355.
3-Oxohexanoyl-CoA <=> Butanoyl-CoA + Acetyl-CoA. Acetyl-CoA + Butanoyl-CoA <=> CoA + 3-Oxohexanoyl-CoA (R01177, EC 2.3.1.9). Catalysed by acetyl-CoA C-acetyltransferase: C0Z10_12695.
Acetoacetyl-CoA <=> Acetyl-CoA. 2 Acetyl-CoA <=> CoA + Acetoacetyl-CoA (R00238, EC 2.3.1.9). Catalysed by acetyl-CoA C-acetyltransferase: C0Z10_12695.
Hexadecanoic acid => Palmitoyl-CoA. ATP + Hexadecanoic acid + CoA <=> AMP + Palmitoyl-CoA + Diphosphate (R01280, EC 6.2.1.3). Catalysed by long-chain-fatty-acid---CoA ligase: C0Z10_04260, C0Z10_05775, C0Z10_12840.
Hexadecanoyl-[acp] => 3-Oxostearoyl-[acp]. Hexadecanoyl-[acp] + Malonyl-[acyl-carrier protein] <=> 3-Oxostearoyl-[acp] + Acyl-carrier protein + CO2 (R07762, EC 2.3.1.179). Catalysed by 3-oxoacyl-[acyl-carrier-protein] synthase II: C0Z10_07355.

## Modules complete in this genome
beta-Oxidation, acyl-CoA synthesis (M00086)
